Cardiolipin Biosynthesis CL(10:0/13:0/18:0/a-21:0) (PW178784)

Organism: Homo sapiens
Category: Metabolic

Summary
Cardiolipin (CL) is an important component of the inner mitochondrial membrane where it constitutes about 20% of the total lipid composition. It is essential for the optimal function of numerous enzymes that are involved in mitochondrial energy metabolism (Wikipedia). Cardiolipin biosynthesis occurs mainly in the mitochondria, but there also exists an alternative synthesis route for CDP-diacylglycerol that takes place in the endoplasmic reticulum. This second route may supplement this pathway. All membrane-localized enzymes are coloured dark green in the image. First, dihydroxyacetone phosphate (or glycerone phosphate) from glycolysis is used by the cytosolic enzyme glycerol-3-phosphate dehydrogenase [NAD(+)] to synthesize sn-glycerol 3-phosphate. Second, the mitochondrial outer membrane enzyme glycerol-3-phosphate acyltransferase esterifies an acyl-group to the sn-1 position of sn-glycerol 3-phosphate to form 1-acyl-sn-glycerol 3-phosphate (lysophosphatidic acid or LPA). Third, the enzyme 1-acyl-sn-glycerol-3-phosphate acyltransferase converts LPA into phosphatidic acid (PA or 1,2-diacyl-sn-glycerol 3-phosphate) by esterifying an acyl-group to the sn-2 position of the glycerol backbone. PA is then transferred to the inner mitochondrial membrane to continue cardiolipin synthesis. Fourth, magnesium-dependent phosphatidate cytidylyltransferase catalyzes the conversion of PA into CDP-diacylglycerol. Fifth, CDP-diacylglycerol--glycerol-3-phosphate 3-phosphatidyltransferase synthesizes phosphatidylglycerophosphate (PGP). Sixth, phosphatidylglycerophosphatase and protein-tyrosine phosphatase dephosphorylates PGP to form phosphatidylglycerol (PG). Last, cardiolipin synthase catalyzes the synthesis of cardiolipin by transferring a phosphatidyl group from a second CDP-diacylglycerol to PG. It requires a divalent metal cation cofactor.

References
PMID 16678169, PMID 21173190, PMID 22409430, PMID 18238778, PMID 16460752